1-Acyl-sn-glycero-3-phosphoglycerol (N-C16:0) metabolism (SMP0711939)

Organism: Mycoplasma penetrans HF-2
Category: Metabolite Pathway / Metabolic
Propagated by homology from SMP0653502

Summary:
The metabolism of 1-Acyl-sn-glycero-3-phosphoethanolamine compounds represents a tightly coordinated sequence of biosynthetic and degradative processes that connect lipid metabolism with central carbon pathways such as glycolysis. The pathway typically begins with the formation of glycerol 3-phosphate, generated through the NADPH-dependent reduction of dihydroxyacetone phosphate (DHAP) by glycerol-3-phosphate dehydrogenase, linking the lipid pathway to glycolytic intermediates. This glycerol 3-phosphate then serves as a foundational scaffold for phospholipid biosynthesis. In the first acylation step, glycerol-3-phosphate acyltransferase transfers an acyl group from a corresponding acyl-CoA (such as lauroyl-, myristoyl-, or palmitoyl-CoA) to the sn-1 position, producing a lysophosphatidic acid (LysoPA) species. A second acyl chain, typically unsaturated, is added at the sn-2 position by 1-acylglycerol-3-phosphate O-acyltransferase, forming a fully acylated phosphatidic acid (PA). This PA is then activated by CDP-diglyceride synthetase using cytidine triphosphate (CTP) to yield CDP-diacylglycerol (CDP-DG), a key intermediate in the biosynthesis of phospholipids. Through the action of phosphatidylserine synthase, L-serine is incorporated to form phosphatidylserine (PS), which is subsequently decarboxylated by phosphatidylserine decarboxylase to produce phosphatidylethanolamine (PE). This PE can then undergo N-acylation of its ethanolamine headgroup, catalyzed by phospholipase A1, which transfers an additional acyl group (often saturated) from an acyl-CoA to form 1-Acyl-sn-glycero-3-phosphoethanolamine (N-acyl-PE). At this point, the N-acyl-PE molecule may function as a membrane-associated signaling or structural lipid. However, it can also be routed back into central metabolism. Glycerophosphoryl diester phosphodiesterase hydrolyzes the compound to yield 1-acyl-sn-glycerol 3-phosphate, ethanolamine, and a proton. The liberated ethanolamine is further catabolized by ethanolamine ammonia-lyase, which converts it into acetaldehyde and ammonia. Acetaldehyde is then oxidized by acetaldehyde dehydrogenase in the presence of NAD⁺ and Coenzyme A to form acetyl-CoA, a core metabolic intermediate that feeds directly into the TCA cycle or glycolysis via the acetyl-CoA.